Two-component system - Bacillus sp. OxB-1
KEGG pathway baco02020
Organism: Bacillus sp. OxB-1 (Prokaryotes > Bacteria > Bacilli > Bacillus)
The steps and any description are KEGG's general ones. This genome's genes are matched to them by orthology.
Class: Environmental Information Processing > Signal transduction

Two-component signal transduction systems enable bacteria to sense, respond, and adapt to changes in their environment or in their intracellular state. Each two-component system consists of a sensor protein-histidine kinase (HK) and a response regulator (RR). In the prototypical two-component pathway, the sensor HK phosphorylates its own conserved His residue in response to a signal(s) in the environment. Subsequently, the phosphoryl group of HK is transferred onto a specific Asp residue on the RR. The activated RR can then effect changes in cellular physiology, often by regulating gene expression. Two-component pathways thus often enable cells to sense and respond to stimuli by inducing changes in transcription.

Interactions and regulation (reference wiring, genes placed by orthology)
* Orthophosphate is linked to OXB_3263 [phoR] (relation type not given).
* OXB_3263 [phoR] activates OXB_0629 [phoB1]/OXB_3264 [phoB1] by phosphorylation.
* OXB_0629 [phoB1]/OXB_3264 [phoB1] induces expression of OXB_3578 [ALP].
* OXB_1411 [comP] activates OXB_1412 [comA] by phosphorylation.
* OXB_1654 [degS] activates OXB_1655 [degU] by phosphorylation.
* Potassium cation activates OXB_0513 [kdpD].
* Bacitracin/Ramoplanin A2/Vancomycin is linked to OXB_1244 [liaS] (relation type not given).
* OXB_1244 [liaS] activates OXB_1243 [liaR] by phosphorylation.
* OXB_1243 [liaR] induces expression of OXB_1247 [liaI], OXB_1246 [liaH], OXB_1244 [liaS] and OXB_1243 [liaR].
* OXB_0779 [desK] activates OXB_0778 [desR] by phosphorylation.
* OXB_0778 [desR] induces expression of OXB_0780 [FAD6].
* Oxygen is linked to OXB_2314 [resE] (relation type not given).
* OXB_2314 [resE] activates OXB_2313 [resD] by phosphorylation.
* OXB_2313 [resD] induces expression of OXB_1919 [COX15].
* OXB_0945 [vicK] activates OXB_0946 [vicR]/OXB_3508 [vicR] by phosphorylation.
* Oxygen is linked to OXB_1281 [nreB] (relation type not given).
* OXB_1281 [nreB] activates OXB_1282 [nreC] by phosphorylation.
* OXB_1282 [nreC] induces expression of OXB_1280 [nreA], OXB_1281 [nreB], OXB_1282 [nreC], OXB_1276 [narG], OXB_1277 [narH], OXB_1278 [narJ] and OXB_1279 [narI].
* Bacitracin is linked to OXB_1270 [bceS] (relation type not given).
* OXB_1270 [bceS] activates OXB_1269 [bceR] by phosphorylation.
* OXB_1269 [bceR] induces expression of OXB_1271 [bceA] and OXB_1272 [bceB].
* OXB_2242 [rpoN] induces expression of OXB_3117 [pilA].
* OXB_1669 [yxdK] activates OXB_1668 [yxdJ] by phosphorylation.
* OXB_1668 [yxdJ] induces expression of OXB_1670 [yxdL] and OXB_1671 [yxdM].
* The complex of OXB_2067 [cheA] + OXB_0219 [mcp] group (OXB_0219 [mcp], OXB_0274 [mcp], OXB_0275 [mcp], OXB_0291 [mcp], OXB_0806 [mcp], OXB_1063 [mcp], OXB_1261 [mcp], OXB_1429 [mcp], OXB_2163 [mcp], OXB_2180 [mcp], OXB_2194 [mcp], OXB_2509 [mcp], OXB_2566 [mcp], OXB_3186 [mcp], OXB_3485 [mcp], OXB_3585 [mcp]) + OXB_2068 [cheW]/OXB_2721 [cheW] activates OXB_2056 [cheY], OXB_2066 [cheB] and OXB_3065 [cheV] by phosphorylation.
* OXB_2066 [cheB] inhibits OXB_0219 [mcp] group by demethylation.
* OXB_2343 [cheR] activates OXB_0219 [mcp] group by methylation.
* OXB_1259 [arlS] activates OXB_1258 [arlR] by phosphorylation.
* OXB_0131 [nisK] activates OXB_0132 [nisR] by phosphorylation.
* OXB_0132 [nisR] induces expression of OXB_0131 [nisK] and OXB_0132 [nisR].
* OXB_0616 [lytS] activates OXB_0615 [lytT] by phosphorylation.
* OXB_1697 [flgM] inhibits OXB_2071 [fliA].

Genes
* OXB_3263: regulon sensor histidine kinase protein phor [K07636; EC 2.7.13.3]
* OXB_0629: chemotaxis response regulator [K07658]
* OXB_3264: response regulator [K07658]
* OXB_3578: alkaline phosphatase [K01077; EC 3.1.3.1]
* OXB_0621: phosphate ABC transporter periplasmic protein [K02040]
* OXB_0755: trypsin-like serene protease [K04771; EC 3.4.21.107]
* OXB_1549: serine protease [K04771; EC 3.4.21.107]
* OXB_1137: flagellin [K02406]
* OXB_1688: flagellin [K02406]
* OXB_1706: flagellin/flagellar hook associated protein [K02406]
* OXB_2071: DNA-directed RNA polymerase specialized sigma [K02405]
* OXB_0261: flagellar motor protein motA [K02556]
* OXB_0513: osmosensitive K+ channel histidine kinase [K07646; EC 2.7.13.3]
* OXB_2780: hypothetical protein [K07793]
* OXB_2782: hypothetical protein [K07795]
* OXB_2314: sensor histidine kinase rese [K07651; EC 2.7.13.3]
* OXB_2313: transcriptional regulatory protein [K07775]
* OXB_1919: cytochrome aa3-controlling protein [K02259; EC 1.17.99.9]
* OXB_0945: signal transduction histidine kinase [K07652; EC 2.7.13.3]
* OXB_0946: winged helix family two component [K07668]
* OXB_3508: two-component system, response regulator [K07668]
* OXB_0971: ATPase [K02313]
* OXB_1270: integral membrane sensor signal transduction histidine kinase [K11629; EC 2.7.13.3]
* OXB_1269: two component transcriptional regulator [K11630]
* OXB_1271: ABC transporter-like protein [K11631]
* OXB_1272: ABC-type antimicrobial peptide transport system, permease component [K11632]
* OXB_1669: sensor histidine kinase [K11633; EC 2.7.13.3]
* OXB_1668: response regulator consisting of a chey-like [K11634]
* OXB_1670: ABC transporter [K11635]
* OXB_1671: ABC-type antimicrobial peptide transport system, permease component [K11636]
* OXB_0490: D-alanyl-D-alanine carboxypeptidase [K07260; EC 3.4.17.14]
* OXB_1259: signal transduction histidine kinase [K18940; EC 2.7.13.3]
* OXB_1258: sensory transduction protein [K18941]
* OXB_0131: histidine kinase [K20487; EC 2.7.13.3]
* OXB_0132: chemotaxis protein [K20488]
* OXB_1413: sporulation initiation phosphotransferase f [K02490]
* OXB_2738: stage 0 sporulation protein a [K07699]
* OXB_1642: malate dehydrogenase [K00027; EC 1.1.1.38]
* OXB_3465: malate dehydrogenase [K00027; EC 1.1.1.38]
* OXB_0616: two-component sensor histidine kinase [K07704; EC 2.7.13.3]
* OXB_0615: two-component response family protein [K07705]
* OXB_1108: accessory protein regulator c [K07706; EC 2.7.13.3]
* OXB_1276: nitrate reductase subunit alpha [K00370; EC 1.7.5.1, 1.7.99.-]
* OXB_1277: nitrate reductase subunit beta [K00371; EC 1.7.5.1, 1.7.99.-]
* OXB_1279: nitrate reductase subunit gamma [K00374; EC 1.7.5.1, 1.7.99.-]
* OXB_1278: nitrate reductase molybdenum cofactor assembly [K00373]
* OXB_1705: carbon storage regulator csra [K03563]
* OXB_1411: putative signal transduction histidine kinase [K07680; EC 2.7.13.3]
* OXB_1412: two component transcriptional regulator, luxr family [K07691]
* OXB_1654: sensor protein [K07777; EC 2.7.13.3]
* OXB_1655: transcriptional regulatory protein degU [K07692]
* OXB_0779: two-component sensor histidine kinase [K07778; EC 2.7.13.3]
* OXB_0778: transcriptional regulator [K07693]
* OXB_0780: fatty acid desaturase [K10255; EC 1.14.19.23, 1.14.19.45]
* OXB_1244: signal transduction histidine kinase [K11617; EC 2.7.13.3]
* OXB_1243: two-component response regulator [K11618]
* OXB_1247: hypothetical protein [K11619]
* OXB_1246: phage shock protein [K11620]
* OXB_1245: predicted membrane protein [K11622]
* OXB_1281: two-component sensor histidine kinase of nitrate [K07683; EC 2.7.13.3]
* OXB_1282: LuxR family two component transcriptional [K07696]
* OXB_1280: regulator of nitrate reduction [K10851]
* OXB_2220: glutamine synthetase [K01915; EC 6.3.1.2]
* OXB_0597: acetyl-CoA acetyltransferase [K00626; EC 2.3.1.9]
* OXB_1400: acetyl-CoA acetyltransferase [K00626; EC 2.3.1.9]
* OXB_2146: acetyl-CoA acetyltransferase [K00626; EC 2.3.1.9]
* OXB_2681: acetyl-CoA acetyltransferase [K00626; EC 2.3.1.9]
* OXB_2242: RNA polymerase sigma factor [K03092]
* OXB_3117: prepilin-type N-terminal cleavage/methylation domain-containing protein [K02650]
* OXB_2343: methylase of chemotaxis methyl-accepting [K00575; EC 2.1.1.80]
* OXB_0219: methyl-accepting chemotaxis protein [K03406]
* OXB_0274: methyl-accepting chemotaxis protein 4 [K03406]
* OXB_0275: chemotaxis protein [K03406]
* OXB_0291: methyl-accepting chemotaxis protein [K03406]
* OXB_0806: methyl-accepting chemotaxis sensory transducer [K03406]
* OXB_1063: methyl-accepting chemotaxis protein [K03406]
* OXB_1261: methyl-accepting chemotaxis protein [K03406]
* OXB_1429: methyl-accepting chemotaxis protein [K03406]
* OXB_2163: methyl-accepting chemotaxis sensory transducer [K03406]
* OXB_2180: methyl-accepting chemotaxis protein [K03406]
* OXB_2194: methyl-accepting chemotaxis protein [K03406]
* OXB_2509: methyl-accepting chemotaxis protein [K03406]
* OXB_2566: methyl-accepting chemotaxis protein [K03406]
* OXB_3186: methyl-accepting chemotaxis protein [K03406]
* OXB_3485: methyl-accepting chemotaxis sensory transducer [K03406]
* OXB_3585: methyl-accepting chemotaxis protein [K03406]
* OXB_2068: chemotaxis protein [K03408]
* OXB_2721: chemotaxis signal transduction protein [K03408]
* OXB_2067: chemotaxis protein [K03407; EC 2.7.13.3]
* OXB_2056: response regulator receiver protein [K03413]
* OXB_2066: chemotaxis response regulator protein-glutamate methylesterase [K03412; EC 3.1.1.61, 3.5.1.44]
* OXB_3065: chemotaxis protein chev [K03415]
* OXB_0113: TRAP system periplasmic protein [K11688]
* OXB_0395: C4-dicarboxylate transport system, periplasmic component [K11688]
* OXB_0590: C4-dicarboxylate transporter permase [K11688]
* OXB_0657: C4-dicarboxylate transporter substrate binding protein [K11688]
* OXB_0844: TRAP-type C4-dicarboxylate transport system, periplasmic component [K11688]
* OXB_0870: TRAP-type C4-dicarboxylate transport system, periplasmic component [K11688]
* OXB_1717: TRAP-type C4-dicarboxylate transport system, periplasmic component [K11688]
* OXB_2398: extracellular solute-binding protein, family 7 [K11688]
* OXB_2785: TRAP dicarboxylate transporter, dctp subunit [K11688]
* OXB_2788: TRAP dicarboxylate transporter, dctp subunit [K11688]
* OXB_3159: TRAP dicarboxylate transporter, dctp subunit [K11688]
* OXB_3449: extracellular solute-binding protein, family 7 [K11688]
* OXB_0112: TRAP transporter component [K11689]
* OXB_0394: C4-dicarboxylate transport system [K11689]
* OXB_0589: C4-dicarboxylate transporter permase [K11689]
* OXB_0658: C4-dicarboxylate transport system, small permease component [K11689]
* OXB_0843: TRAP-type C4-dicarboxylate transport system, small permease component [K11689]
* OXB_0869: TRAP-type C4-dicarboxylate transport system, small permease component [K11689]
* OXB_1716: TRAP-type mannitol/chloroaromatic compound transport system, small permease component [K11689]
* OXB_2787: C4-dicarboxylate transport system permease small protein [K11689]
* OXB_3160: 4-dicarboxylate transport system [K11689]
* OXB_3448: tripartite ATP-independent periplasmic transporter dctq component [K11689]
* OXB_0111: C4-dicarboxylate transporter [K11690]
* OXB_0393: C4-dicarboxylate ABC transporter permease [K11690]
* OXB_0588: C4-dicarboxylate transporter permase [K11690]
* OXB_0659: C4-dicarboxylate transport system, large permease component [K11690]
* OXB_0842: TRAP dicarboxylate transporter, dctm subunit [K11690]
* OXB_0868: TRAP dicarboxylate transporter subunit dctm [K11690]
* OXB_1715: C4-dicarboxylate transporter [K11690]
* OXB_2786: TRAP transporter, dctm subunit [K11690]
* OXB_3162: TRAP-type C4-dicarboxylate transport system, large permease component [K11690]
* OXB_3447: C4-dicarboxylate transporter [K11690]
* OXB_0321: cytochrome D ubiquinol oxidase subunit I [K00425; EC 7.1.1.7]
* OXB_0320: cytochrome D ubiquinol oxidase subunit II [K00426; EC 7.1.1.7]
* OXB_2456: protein-tyrosine-phosphatase [K25307; EC 3.1.3.48]
* OXB_1435: UDP-N-acetylglucosamine 2-epimerase [K01791; EC 5.1.3.14]
* OXB_1480: UDP-N-acetyl-D-mannosaminuronate dehydrogenase [K02472; EC 1.1.1.336]
* OXB_1697: negative regulator of flagellin synthesis flgm [K02398]

Compounds on the reference map, across all species
Oxygen; Orthophosphate; L-Glutamate; D-Glucose; Manganese; Oxaloacetate; Zinc cation; Succinate; L-Aspartate; L-Glutamine; Copper; Nitrite; D-Glucose 6-phosphate; Fumarate; (S)-Malate; Citrate; Acetoacetate; CO; Potassium cation; Nitrate; Hydrogen; Nickel; Magnesium cation; Ubiquinone; Nitric oxide; L-Noradrenaline; Nitrogen; L-Adrenaline; Menaquinone; L-Fucose; Trimethylamine N-oxide; Bacitracin; Tetrathionate; (3R)-3-Hydroxydodecanoyl-[acyl-carrier protein]; 2-Demethylmenaquinone; Fe-enterobactin; Vancomycin; Lead; Polymyxin B; N-(3-(S)-Hydroxybutyryl)homoserine lactone; 3-Hydroxy-palmitic acid methyl ester; Ramoplanin A2; Colistin sulfate; Fe3+; AI-2; 3',5'-Cyclic diGMP; CAI-1; 12-Methyltetradecanoic acid; cis-11-Methyl-2-dodecenoic acid; AIP-1; CSP; AIP-2; AIP-3; AIP-4; AgrD1 peptide

Related pathways
* Oxidative phosphorylation; Peptidoglycan biosynthesis; Nitrogen metabolism; Bacterial chemotaxis; Flagellar assembly; Bacterial secretion system
